' in Pseudomonas aeruginosa PAO1
Subsystem of pair10_40-400GAP (csiro/PLUM), a genome-scale metabolic model of Pseudomonas aeruginosa PAO1. It holds 1 reaction.
The model file names no subsystems; reactions are grouped by the subsystem or pathway that their identifiers have in BiGG, VMH, KEGG or MetaCyc, so a group may be only a fragment of its pathway.

Boundary reactions, cytosol, closed by default: Nicotinamide adenine dinucleotide - reduced.